# Cyanoamino acid metabolism - Cyanobacterium sp. DS4
KEGG pathway cyd00460
Organism: Cyanobacterium sp. DS4 (Prokaryotes > Bacteria > Cyanobacteriota > Cyanobacterium)
Projected from a reference pathway through KEGG orthologs, so not all of it need apply to this organism.
Only part of this genome's gene assignments is listed here.
Class: Metabolism > Metabolism of other amino acids

Reactions:
3-Cyano-L-alanine => gamma-Glutamyl-beta-cyanoalanine. 3-Cyano-L-alanine + L-Glutamate <=> gamma-Glutamyl-beta-cyanoalanine + H2O (R03970, EC 2.3.2.2). Catalysed by gamma-glutamyltranspeptidase / glutathione hydrolase: ggt (Dongsha4_16360).
3-Aminopropiononitrile => gamma-Glutamyl-beta-aminopropiononitrile. 3-Aminopropiononitrile + L-Glutamate <=> gamma-Glutamyl-beta-aminopropiononitrile + H2O (R03971, EC 2.3.2.2). Catalysed by gamma-glutamyltranspeptidase / glutathione hydrolase: ggt.
